One subsystem of Path2Models BMID000000141424, a genome-scale metabolic model of Stigmatella aurantiaca (strain DW4/3-1): 29 reactions and 52 genes.
The model assigns no subsystems; reactions are grouped by the KEGG pathway of their KEGG reaction, so a group may be only a fragment of its pathway. Arrows are two-way because the pipeline did not curate directions.

1. L-serine hydro-lyase [adding 1-C-(indol-3-yl)glycerol 3-phosphate; L-tryptophan and glyceraldehyde-3-phosphate-forming], EC 4.2.1.20
   H2O + D-glyceraldehyde 3-phosphate + L-tryptophan zwitterion <-> L-serine + (1S,2R)-1-C-(indol-3-yl)glycerol 3-phosphate(2-)  (intracellular)
   Genes: STAUR_1091 or STAUR_6761 or STAUR_6762 or MetaCyc_GCZI_6761_MONOMER or MetaCyc_GCZI_6762_MONOMER
   KEGG R02722

2. (1S,2R)-1-C-(indol-3-yl)glycerol 3-phosphate D-glyceraldehyde-3-phosphate-lyase, EC 4.1.2.8, 4.2.1.20
   indole + D-glyceraldehyde 3-phosphate <-> (1S,2R)-1-C-(indol-3-yl)glycerol 3-phosphate(2-)  (intracellular)
   Genes: STAUR_6762 or MetaCyc_GCZI_6761_MONOMER or MetaCyc_GCZI_6762_MONOMER
   KEGG R02340

3. 1-(2-Carboxyphenylamino)-1-deoxy-D-ribulose-5-phosphate carboxy-lyase(cyclizing), EC 4.1.1.48
   H(+) + 1-(2-carboxylatophenylamino)-1-deoxy-D-ribulose 5-phosphate(3-) <-> CO(2) + H2O + (1S,2R)-1-C-(indol-3-yl)glycerol 3-phosphate(2-)  (intracellular)
   Genes: STAUR_6759 or MetaCyc_GCZI_6759_MONOMER
   KEGG R03508

4. prephenate hydro-lyase (decarboxylating; phenylpyruvate-forming), EC 1.3.1.12, 4.2.1.51, 4.2.1.91
   H(+) + prephenate <-> CO(2) + H2O + keto-phenylpyruvate  (intracellular)
   Genes: STAUR_3652 or STAUR_3653 or MetaCyc_GCZI_3652_MONOMER
   KEGG R01373

5. L-arogenate hydro-lyase (decarboxylating; L-phenylalanine-forming), EC 4.2.1.51, 4.2.1.91
   H(+) + L-arogenate(1-) <-> CO(2) + H2O + L-phenylalanine  (intracellular)
   Genes: STAUR_3652 or STAUR_3653
   KEGG R00691

6. Prephenate:NAD+ oxidoreductase(decarboxylating), EC 1.3.1.12, 1.3.1.43, 1.3.1.52
   prephenate + NAD(+) <-> NADH(2-) + CO(2) + 3-(4-hydroxyphenyl)pyruvate  (intracellular)
   Genes: STAUR_4905 or MetaCyc_GCZI_4905_MONOMER
   KEGG R01728

7. L-tyrosine:2-oxoglutarate aminotransferase, EC 2.6.1.1, 2.6.1.5, 2.6.1.57, 2.6.1.9
   2-oxoglutarate + L-tyrosine zwitterion <-> 3-(4-hydroxyphenyl)pyruvate + L-glutamate  (intracellular)
   Genes: STAUR_7839 or STAUR_4684 or STAUR_4869
   KEGG R00734

8. Prephenate:NADP+ oxidoreductase(decarboxylating), EC 1.3.1.13, 1.3.1.43
   CO(2) + 3-(4-hydroxyphenyl)pyruvate + NADPH <-> NADP(+) + prephenate  (intracellular)
   Genes: STAUR_4905
   KEGG R01730

9. Shikimate:NADP+ 3-oxidoreductase, EC 1.1.1.25, 1.1.1.282
   H(+) + NADPH + 3-Dehydroshikimate <-> NADP(+) + shikimate  (intracellular)
   KEGG R02413

10. ATP:shikimate 3-phosphotransferase, EC 2.7.1.71
   H(+) + 3-phosphoshikimate + ADP <-> ATP + shikimate  (intracellular)
   Genes: STAUR_4044 or MetaCyc_GCZI_4044_MONOMER
   KEGG R02412

11. Chorismate pyruvatemutase, EC 5.4.99.5
   chorismate(2-) <-> prephenate  (intracellular)
   Genes: STAUR_3653 or MetaCyc_GCZI_3653_MONOMER
   KEGG R01715

12. L-Tyrosine:oxygen oxidoreductase (deaminating), EC 1.4.3.2
   H(+) + H2O + dioxygen + L-tyrosine zwitterion <-> H(+) + NH4(+) + 3-(4-hydroxyphenyl)pyruvate + hydrogen peroxide  (intracellular)
   Genes: STAUR_4684 or STAUR_4869 or STAUR_7839
   KEGG R00729

13. L-tyrosine:pyruvate aminotransferase, EC 2.6.1.58
   pyruvate + L-tyrosine zwitterion <-> 3-(4-hydroxyphenyl)pyruvate + L-alanine zwitterion  (intracellular)
   Genes: STAUR_4684 or STAUR_4869 or STAUR_7839
   KEGG R09254

14. L-phenylalanine:pyruvate aminotransferase, EC 2.6.1.58
   pyruvate + L-phenylalanine <-> keto-phenylpyruvate + L-alanine zwitterion  (intracellular)
   Genes: STAUR_4684 or STAUR_4869 or STAUR_7839
   KEGG R00692

15. L-Phenylalanine:2-oxoglutarate aminotransferase, EC 2.6.1.1, 2.6.1.24, 2.6.1.42, 2.6.1.5, 2.6.1.57, 2.6.1.58, 2.6.1.60, 2.6.1.7, 2.6.1.9
   2-oxoglutarate + L-phenylalanine <-> keto-phenylpyruvate + L-glutamate  (intracellular)
   Genes: STAUR_4684 or STAUR_4869 or STAUR_7839
   KEGG R00694

16. Chorismate pyruvate-lyase (amino-accepting), EC 4.1.3.27
   H(+) + anthranilate + pyruvate + L-glutamate <-> chorismate(2-) + L-glutamine zwitterion  (intracellular)
   Genes: STAUR_0782 or STAUR_6764 or STAUR_6765 or MetaCyc_GCZI_6765_MONOMER or MetaCyc_GCZI_782_MONOMER
   KEGG R00986

17. 5-O-(1-Carboxyvinyl)-3-phosphoshikimate phosphate-lyase (chorismate-forming), EC 4.2.3.5
   chorismate(2-) + phosphate <-> 5-O-(1-carboxylatovinyl)-3-phosphonatoshikimate  (intracellular)
   Genes: STAUR_4042 or MetaCyc_GCZI_4042_MONOMER
   KEGG R01714

18. Phosphoenolpyruvate:3-phosphoshikimate 5-O-(1-carboxyvinyl)-transferase, EC 2.5.1.19
   3-phosphoshikimate + phosphoenolpyruvate <-> 5-O-(1-carboxylatovinyl)-3-phosphonatoshikimate + phosphate  (intracellular)
   Genes: STAUR_4040 or MetaCyc_GCZI_4040_MONOMER
   KEGG R03460

19. chorismate pyruvate-lyase (amino-accepting; anthranilate-forming), EC 4.1.3.27
   H(+) + anthranilate + H2O + pyruvate <-> NH4(+) + chorismate(2-)  (intracellular)
   Genes: STAUR_0782 or STAUR_6764 or STAUR_6765
   KEGG R00985

20. R08569, EC 1.4.1.-, 1.4.1.24
   H2O + 2-amino-2,3,7-trideoxy-D-lyxo-hept-6-ulosonate + NAD(+) <-> H(+) + NADH(2-) + NH4(+) + (-)-3-dehydroquinate  (intracellular)
   Genes: STAUR_3233 or STAUR_6099
   KEGG R08569

21. 3-Dehydroquinate hydro-lyase, EC 4.2.1.10
   H2O + 3-Dehydroshikimate <-> (-)-3-dehydroquinate  (intracellular)
   Genes: STAUR_2168 or MetaCyc_GCZI_2168_MONOMER
   KEGG R03084

22. 2-Dehydro-3-deoxy-D-arabino-heptonate 7-phosphate phosphate-lyase (cyclyzing), EC 4.2.3.4, 4.6.1.3
   (-)-3-dehydroquinate + phosphate <-> 7-phospho-2-dehydro-3-deoxy-D-arabino-heptonate  (intracellular)
   Genes: STAUR_1386 or STAUR_3140 or STAUR_4041 or MetaCyc_GCZI_3140_MONOMER or MetaCyc_GCZI_3233_MONOMER or MetaCyc_GCZI_4041_MONOMER or MetaCyc_GCZI_6099_MONOMER
   KEGG R03083

23. Phosphoenolpyruvate:D-erythrose-4-phosphate C-(1-carboxyvinyl)transferase (phosphate hydrolysing, 2-carboxy-2-oxoethyl-forming), EC 2.5.1.54, 4.1.2.15
   H2O + D-erythrose 4-phosphate(2-) + phosphoenolpyruvate <-> 7-phospho-2-dehydro-3-deoxy-D-arabino-heptonate + phosphate  (intracellular)
   Genes: STAUR_3593 or STAUR_3651 or STAUR_5460 or MetaCyc_GCZI_3651_MONOMER or MetaCyc_GCZI_5460_MONOMER or MetaCyc_GCZI_770_MONOMER or MetaCyc_GCZI_3593_MONOMER
   KEGG R01826

24. L-phenylalanine:NAD+ oxidoreductase (deaminating), EC 1.4.1.20, 1.4.1.9
   H2O + NAD(+) + L-phenylalanine <-> H(+) + NADH(2-) + NH4(+) + keto-phenylpyruvate  (intracellular)
   Genes: STAUR_4684 or STAUR_4869 or STAUR_7839
   KEGG R00688

25. L-Phenylalanine:oxygen oxidoreductase (deaminating), EC 1.4.3.2
   H2O + dioxygen + L-phenylalanine <-> NH4(+) + keto-phenylpyruvate + hydrogen peroxide  (intracellular)
   Genes: STAUR_4684 or STAUR_4869 or STAUR_7839
   KEGG R00689

26. L-Phenylalanine,tetrahydrobiopterin:oxygen oxidoreductase (4-hydroxylating), EC 1.14.16.1
   5,6,7,8-tetrahydrobiopterin + dioxygen + L-phenylalanine <-> H2O + D-erythro-7,8-dihydrobiopterin + L-tyrosine zwitterion  (intracellular)
   Genes: STAUR_1300
   KEGG R01795

27. L-serine hydro-lyase (adding indole; L-tryptophan-forming), EC 4.2.1.122, 4.2.1.20
   H2O + L-tryptophan zwitterion <-> indole + L-serine  (intracellular)
   Genes: STAUR_1091 or STAUR_6761 or STAUR_6762 or MetaCyc_GCZI_6761_MONOMER or MetaCyc_GCZI_6762_MONOMER
   KEGG R00674

28. N-(5-Phospho-D-ribosyl)anthranilate:pyrophosphate phosphoribosyl-transferase, EC 2.4.2.18
   anthranilate + 5-phosphoribosyl diphosphate <-> diphosphate(3-) + N-(5-phosphonato-beta-D-ribosyl)anthranilate  (intracellular)
   Genes: STAUR_6758 or MetaCyc_GCZI_6758_MONOMER
   KEGG R01073

29. N-(5-Phospho-beta-D-ribosyl)anthranilate ketol-isomerase, EC 5.3.1.24
   N-(5-phosphonato-beta-D-ribosyl)anthranilate <-> 1-(2-carboxylatophenylamino)-1-deoxy-D-ribulose 5-phosphate(3-)  (intracellular)
   Genes: STAUR_5833 or STAUR_6760 or MetaCyc_GCZI_5833_MONOMER or MetaCyc_GCZI_6760_MONOMER
   KEGG R03509

Genes: STAUR_1091, STAUR_6761, STAUR_6762, MetaCyc_GCZI_6761_MONOMER, MetaCyc_GCZI_6762_MONOMER, STAUR_7839, STAUR_4684, STAUR_4869, STAUR_1300, STAUR_3593, STAUR_3651, STAUR_5460, MetaCyc_GCZI_3651_MONOMER, MetaCyc_GCZI_5460_MONOMER, MetaCyc_GCZI_770_MONOMER, MetaCyc_GCZI_3593_MONOMER, STAUR_4042, MetaCyc_GCZI_4042_MONOMER, STAUR_6759, MetaCyc_GCZI_6759_MONOMER, STAUR_5833, STAUR_6760, MetaCyc_GCZI_5833_MONOMER, MetaCyc_GCZI_6760_MONOMER, STAUR_6758, MetaCyc_GCZI_6758_MONOMER, STAUR_0782, STAUR_6764, STAUR_6765, MetaCyc_GCZI_6765_MONOMER, MetaCyc_GCZI_782_MONOMER, STAUR_3653, MetaCyc_GCZI_3653_MONOMER, STAUR_3652, MetaCyc_GCZI_3652_MONOMER, STAUR_4905, MetaCyc_GCZI_4905_MONOMER, STAUR_4040, MetaCyc_GCZI_4040_MONOMER, STAUR_4044, MetaCyc_GCZI_4044_MONOMER, STAUR_2168, MetaCyc_GCZI_2168_MONOMER, STAUR_1386, STAUR_3140, STAUR_4041, MetaCyc_GCZI_3140_MONOMER, MetaCyc_GCZI_3233_MONOMER, MetaCyc_GCZI_4041_MONOMER, MetaCyc_GCZI_6099_MONOMER, STAUR_3233, STAUR_6099

Subsystem: Phenylalanine, tyrosine and tryptophan biosynthesis